# Nonribosomal peptide structures - Chromobacterium phragmitis IIBBL 112-1
KEGG pathway chri01054
Organism: Chromobacterium phragmitis IIBBL 112-1 (Prokaryotes > Bacteria > Betaproteobacteria > Chromobacterium)
Projected from a reference pathway through KEGG orthologs, so not all of it need apply to this organism.
Class: Metabolism > Metabolism of terpenoids and polyketides

[Genes]
- DK842_08525: hypothetical protein [K01779; EC 5.1.1.13]

[Compounds on the reference map, across all species]
L-Serine; Viomycin; Bleomycin B2; Microcystin LR; Gramicidin S; Pristinamycin IA; Mycosubtilin; Tyrocidine; Fengycin; Surfactin; Lichenysin D; Iturin A; Bacillomycin D; Syringomycin; Bacitracin A; Aminomalonyl-[acp]; Colibactin
